AGORA2 Escherichia coli KTE127: Steroid metabolism
Organism: Escherichia coli KTE127
3 reactions and 5 genes.

1. 3alpha,7alpha,24-trihydroxy-5beta-cholestanoyl-CoA oxidoreductase (NAD)
   25(S)-trihydroxycoprostanoyl-CoA + Nicotinamide adenine dinucleotide <=> 3a,7a-Dihydroxy-5b-24-oxocholestanoyl-CoA + proton + Nicotinamide adenine dinucleotide - reduced  (cytosol)
   Genes: A1YE_RS23660 or A1YE_RS07650

2. 11-Deoxycorticosterone ketol-isomerase
   11-deoxycorticosterone <=> 20-Hydroxy-3-oxopregn-4-en-21-al  (cytosol)
   Genes: A1YE_RS05515 or WP_000724167.1

3. 20Alpha-Hydroxycholesterol, Hydrogen-Donor:Oxygen Oxidoreductase (17-Alpha-Hydroxylating), EC 1.14.99.9
   20-hydroxycholesterol + proton + Nicotinamide adenine dinucleotide phosphate - reduced + O2 => 17Alpha,20Alpha-Dihydroxycholesterol + Water + Nicotinamide adenine dinucleotide phosphate  (cytosol)
   Genes: WP_000105636.1
   KEGG R04853

Genes: A1YE_RS23660, A1YE_RS07650, A1YE_RS05515, WP_000724167.1, WP_000105636.1